Model Exported from COBRA Toolbox (emilpaulitz/PCM): MetaCyc:NAD salvage (plants)
Organism: an organism or community that the file does not name
6 reactions and 37 genes.

reaction | equation | compartment | EC | gene rule | PMID
nicotinamide ribonucleotide phosphohydrolase | H2O, water + Nicotinamide D-ribonucleotide => Orthophosphate + Nicotinamide-beta-riboside | chloroplast | 3.1.3.5 | lcl_NW_006239038.1_prot_XP_015165258.1_14734 | -
ATP:beta-D-ribosylnicotinate 5-phosphotransferase | Adenosine 5-triphosphate + Nicotinate D-ribonucleoside => Adenosine 5-diphosphate + H+, proton + Nicotinic acid ribonucleotide | chloroplast | 2.7.1.173 | lcl_NW_006239281.1_prot_XP_006361546.1_29346 | -
nicotinamide amidohydrolase | H2O, water + H+, proton + Nicotinamide => Ammonia + Nicotinate | chloroplast | 3.5.1.19 | GRMZM2G022192_T01.CDS or GRMZM5G819320_T01.CDS or GRMZM2G022192_T03.CDS or GRMZM5G819320_T02.CDS or GRMZM2G022192_T02.CDS or GRMZM2G443495_T02.CDS or GRMZM2G053466_T07.CDS or GRMZM2G169087_T01.CDS or GRMZM2G117614_T01.CDS or GRMZM2G053466_T08.CDS or GRMZM2G117614_T04.CDS or GRMZM2G111309_T01.CDS or GRMZM2G053466_T04.CDS or GRMZM2G443495_T04.CDS or GRMZM2G443495_T05.CDS or GRMZM2G159542_T02.CDS or GRMZM2G117614_T03.CDS or GRMZM2G443495_T01.CDS or GRMZM2G053466_T03.CDS or GRMZM2G159542_T01.CDS or GRMZM2G053466_T01.CDS or GRMZM2G053466_T02.CDS or GRMZM2G103825_T01.CDS or GRMZM2G023023_T01.CDS or GRMZM2G053466_T06.CDS or GRMZM2G443495_T03.CDS or GRMZM2G117614_T02.CDS or GRMZM2G053466_T05.CDS | -
5-phospho-alpha-D-ribose 1-diphosphate:nicotinate ligase (ADP, diphosphate-forming) | H2O, water + Adenosine 5-triphosphate + 5-Phosphoribosyl 1-pyrophosphate + Nicotinate => Adenosine 5-diphosphate + Orthophosphate + Diphosphate, Pyrophosphate + H+, proton + Nicotinic acid ribonucleotide | chloroplast | 6.3.4.21 | Potri.007G045400 or Potri.005G139800 | -
ATP:nicotinamide-nucleotide adenylyltransferase | Adenosine 5-triphosphate + H+, proton + Nicotinic acid ribonucleotide => Diphosphate, Pyrophosphate + Deamino-NAD+ | chloroplast | 2.7.7.1, 2.7.7.18 | Potri.005G032300 or Potri.013G021900 or Potri.T047200 | -
deamido-NAD+:L-glutamine amido-ligase (AMP-forming) | H2O, water + Adenosine 5-triphosphate + Glutamine + Deamino-NAD+ => Nicotinamide adenine dinucleotide + Diphosphate, Pyrophosphate + Adenosine 5-monophosphate + Glutamate + H+, proton | chloroplast | 6.3.5.1 | Potri.003G143700 or Potri.001G087400 | -